Riboflavin metabolism in Gardnerella vaginalis
Subsystem of 2702.166 (emmamglass/Gardnerella_Pangenome), a genome-scale metabolic model of Gardnerella vaginalis. It holds 5 reactions and 4 genes.
The model file names no subsystems; reactions are grouped by the subsystem or pathway that their identifiers have in BiGG, VMH, KEGG or MetaCyc, so a group may be only a fragment of its pathway.
Gene identifiers with a prefix, such as clt:CM240_0372, appear to be sequence matches in KEGG and can belong to other species.

1. 5-amino-6-(5-phosphoribitylamino)uracil phosphatase, EC 3.1.3.-, 3.1.3.104
   5-Amino-6--5-phosphoribitylaminouracil + H2O → 4--1-D-Ribitylamino-5-aminouracil + Phosphate  (cytosol)
   Genes: clt:CM240_0372

2. FAD nucleotidohydrolase, EC 3.6.1.18, 3.6.1.9
   FAD + H2O → FMN + AMP + 2 H+  (cytosol)

3. ATP:riboflavin 5'-phosphotransferase, EC 2.7.1.26
   Riboflavin + ATP ⇌ ADP + FMN  (cytosol)
   Genes: pra:PALO_10240 or gvg:HMPREF0421_20346 or sbr:SY1_23010

4. Fmn Hydrolase, EC 3.1.3.-, 3.1.3.102, 3.1.3.2
   H2O + FMN → Phosphate + H+ + Riboflavin  (cytosol)
   Genes: pra:PALO_10240

5. ATP:FMN adenylyltransferase, EC 2.7.7.2
   ATP + FMN → FAD + PPi  (cytosol)
   Genes: gvg:HMPREF0421_20346 or sbr:SY1_23010